Teichoic acid biosynthesis - Neisseria mucosa ATCC 19696
KEGG pathway nmj00552
Organism: Neisseria mucosa ATCC 19696 (Prokaryotes > Bacteria > Betaproteobacteria > Neisseria)
Projected from a reference pathway through KEGG orthologs, so not all of it need apply to this organism.
Class: Metabolism > Glycan biosynthesis and metabolism

Teichoic acids (TAs) are a class of cell surface glycopolymers found in the cell wall of Gram-positive bacteria. They are anionic polymers consisting of glycerol phosphate (GroP) or ribitol phosphate (RboP) repeat units linked by phosphodiester bonds. There are two types of teichoic acids: wall teichoic acid (WTA), which is attached to peptidoglycan by a disaccharide linkage unit, and lipoteichoic acid (LTA), which is attached to the plasma membrane by the Glc-DAG anchor. The repat units of both WTA and LTA may further be modified by glycosyl residues and/or D-alanine esters, generating structural variations.

Reactions
  di-trans,poly-cis-Undecaprenyl diphosphate => di-trans,poly-cis-Undecaprenyl phosphate. di-trans,poly-cis-Undecaprenyl diphosphate + H2O <=> di-trans,poly-cis-Undecaprenyl phosphate + Orthophosphate (R05627, EC 3.6.1.27). Catalysed by undecaprenyl-diphosphatase: NM96_13545.
  UDP-N-acetyl-alpha-D-glucosamine => UDP-2-acetamido-4-dehydro-2,6-dideoxyglucose. UDP-N-acetyl-alpha-D-glucosamine <=> UDP-2-acetamido-4-dehydro-2,6-dideoxyglucose + H2O (R10266, EC 4.2.1.135). Catalysed by UDP-N-acetylglucosamine 4,6-dehydratase: NM96_12940.
